A KEGG organism pathway
Organism: Candidatus Hamiltonella defensa (Acyrthosiphon pisum) (Prokaryotes > Bacteria > Enterobacteria > Williamhamiltonella)
Derived from the reference map by orthology, which does not show that the pathway is active here.

[Reactions]
  Phenol => 4-Hydroxybenzoate. 4-Hydroxybenzoate <=> Phenol + CO2 (R01238, EC 4.1.1.61). Catalysed by flavin prenyltransferase: ubiX (HDEF_0789).

Name of this pathway: Degradation of aromatic compounds - Candidatus Hamiltonella defensa (Acyrthosiphon pisum)
KEGG pathway hde01220
Class: Pathway map
